Transport in an organism or community that the file does not name
Subsystem of SRR9205571.asm1 (Gibbons-Lab/2021_microbiome_course_data), a genome-scale metabolic model of an organism or community that the file does not name. It holds 130 reactions and 84 genes.
The model file names no subsystems; reactions are grouped by the subsystem or pathway that their identifiers have in BiGG, VMH, KEGG or MetaCyc, so a group may be only a fragment of its pathway.

- 2-Phosphoglycolate [extracellular space] + H+ [extracellular space] ⇌ 2-Phosphoglycolate [cytosol] + H+ [cytosol]. 2 Phosphoglycolate transport inout via proton symport, no gene assigned. MetaNetX MNXR94822.
- 3 AMP [extracellular space] + H+ [extracellular space] → 3 AMP [cytosol] + H+ [cytosol]. 3  AMP transport inout via proton symport, no gene assigned. MetaNetX MNXR94856.
- 3 CMP [extracellular space] + H+ [extracellular space] → 3 CMP [cytosol] + H+ [cytosol]. 3  CMP transport in via proton symport, no gene assigned. MetaNetX MNXR94860.
- 3 methylbutanoic acid [cytosol] + H+ [cytosol] ⇌ 3 methylbutanoic acid [extracellular space] + H+ [extracellular space]. 3 methylbutanoic acid transport H symport, no gene assigned.
- 3 UMP [extracellular space] + H+ [extracellular space] → 3 UMP [cytosol] + H+ [cytosol]. 3  UMP transport in via proton symport, no gene assigned. MetaNetX MNXR94982.
- Trans 4 Hydroxy L proline [extracellular space] ⇌ Trans 4 Hydroxy L proline [cytosol]. Trans-4-Hydroxy-L-proline transport (transport mechanism unknown - evidence from biolog data), no gene assigned.
- 5-Dehydro-D-gluconate [extracellular space] ⇌ 5-Dehydro-D-gluconate [cytosol]. 5-Dehydro-D-gluconate transport (transport mechanism unknown - evidence from biolog data), no gene assigned.
- 5-Methylthio-D-ribose [extracellular space] + H+ [extracellular space] → 5-Methylthio-D-ribose [cytosol] + H+ [cytosol]. 5 Methylthio D ribose transport inout via proton symport, no gene assigned. MetaNetX MNXR95090.
- L-Alanine [extracellular space] + ATP [cytosol] + H2O [cytosol] → ADP [cytosol] + L-Alanine [cytosol] + H+ [cytosol] + Phosphate [cytosol]. L-alanine transport via ABC system, encoded by k141_25_6 or k141_25_8 or k141_47_336 or k141_57_139. MetaNetX MNXR95703.
- L-Arabinose [extracellular space] + H+ [extracellular space] → L-Arabinose [cytosol] + H+ [cytosol]. L-arabinose transport via proton symport, encoded by k141_8_30. MetaNetX MNXR95936.
- L-Asparagine [extracellular space] + H+ [extracellular space] → L-Asparagine [cytosol] + H+ [cytosol]. L asparagine reversible transport via proton symport, encoded by k141_102_10. MetaNetX MNXR96066.
- L-Aspartate [extracellular space] + ATP [cytosol] + H2O [cytosol] → ADP [cytosol] + L-Aspartate [cytosol] + H+ [cytosol] + Phosphate [cytosol]. L-aspartate transport via ABC system (EC 3.6.3.21), encoded by k141_25_8 or k141_47_336 or k141_57_139 or k141_81_12. Rhea 29039, 29040; MetaNetX MNXR96103.
- L-Aspartate [extracellular space] + H+ [extracellular space] → L-Aspartate [cytosol] + H+ [cytosol]. L aspartate reversible transport via proton symport, encoded by k141_102_10. MetaNetX MNXR96106.
- ATP [cytosol] + Biotin [extracellular space] + H2O [cytosol] → ADP [cytosol] + Biotin [cytosol] + H+ [cytosol] + Phosphate [cytosol]. Biotin ABC transporter, encoded by k141_88_8.
- ATP [cytosol] + Calcium [cytosol] + H2O [cytosol] → ADP [cytosol] + Calcium [extracellular space] + H+ [cytosol] + Phosphate [cytosol]. Calcium efflux  via ABC system (EC 3.6.3.8), encoded by k141_88_42. Rhea 18105, 18106; MetaNetX MNXR96435.
- 2 Ferrocytochrome c C42H53FeN8O6S2 [cytosol] + Hydrogen peroxide [periplasm] → 2 Ferricytochrome c C42H52FeN8O6S2 [cytosol] + 2 H2O [periplasm]. Cytochrome c peroxidase, encoded by k141_76_50.
- ATP [cytosol] + Cadmium [cytosol] + H2O [cytosol] → ADP [cytosol] + Cadmium [extracellular space] + H+ [cytosol] + Phosphate [cytosol]. Cadmium transport out via ABC system (EC 3.6.3.3, 3.6.3.46), encoded by k141_81_25 or k141_94_41. Rhea 12132, 12133; MetaNetX MNXR96495.
- ATP [cytosol] + Choline [extracellular space] + H2O [cytosol] → ADP [cytosol] + Choline [cytosol] + H+ [cytosol] + Phosphate [cytosol]. Choline transport via ABC system, encoded by k141_84_33 or (k141_77_49 and k141_84_33). Rhea 38715, 38716; MetaNetX MNXR96691.
- ATP [cytosol] + Choline sulfate [extracellular space] + H2O [cytosol] → ADP [cytosol] + Choline sulfate [cytosol] + H+ [cytosol] + Phosphate [cytosol]. Choline sulfate transport in via ABC system, encoded by k141_84_33. MetaNetX MNXR96706.
- CoA [extracellular space] ⇌ CoA [cytosol]. COAt, no gene assigned. MetaNetX MNXR96815.
- ATP [cytosol] + L-Carnitine [extracellular space] + H2O [cytosol] → ADP [cytosol] + L-Carnitine [cytosol] + H+ [cytosol] + Phosphate [cytosol]. L-carnitine transport via ABC system, encoded by k141_84_33. Rhea 38719, 38720; MetaNetX MNXR96905.
- ATP [cytosol] + L-Cysteine [extracellular space] + H2O [cytosol] → ADP [cytosol] + L-Cysteine [cytosol] + H+ [cytosol] + Phosphate [cytosol]. L-cysteine transport via ABC system (EC 3.6.3.21), encoded by k141_25_8 or k141_47_336 or k141_57_139. Rhea 29783, 29784; MetaNetX MNXR97025.
- Chloride [extracellular space] ⇌ Chloride [cytosol]. Major Facilitator(MFS) TCDB:2.A.1.14.6, encoded by k141_25_94. Rhea 29823, 29824; MetaNetX MNXR96797.
- Dodecanoate (n-C12:0) [periplasm] + H+ [periplasm] → Dodecanoate (n-C12:0) [cytosol] + H+ [cytosol]. Dodecanoate transport via proton symport, no gene assigned. MetaNetX MNXR97210.
- 5'-deoxyribose [cytosol] → 5'-deoxyribose [extracellular space]. 5-Deoxy-D-ribose transport by diffusion, no gene assigned.
- 1-deoxy-D-xylulose [extracellular space] ⇌ 1-deoxy-D-xylulose [periplasm]. 1-deoxy-d-xyluose transport, no gene assigned. Rhea 28446, 28447; MetaNetX MNXR97833.
- ATP [cytosol] + Fe2+ [extracellular space] + H2O [cytosol] → ADP [cytosol] + Fe2+ [cytosol] + H+ [cytosol] + Phosphate [cytosol]. Iron (II) transport via ABC system, encoded by k141_61_159 or k141_76_38 or k141_76_75 or (k141_49_8 and k141_61_159). MetaNetX MNXR99504.
- ATP [cytosol] + Iron (Fe3+) [extracellular space] + H2O [cytosol] → ADP [cytosol] + Iron (Fe3+) [cytosol] + H+ [cytosol] + Phosphate [cytosol]. Iron (III) transport via ABC system (EC 3.6.3.30), encoded by k141_13_13 or k141_34_281 or k141_49_7 or k141_61_159 or k141_61_160 or (k141_49_7 and k141_61_160) or (k141_61_159 and k141_61_160). Rhea 12332, 12333; MetaNetX MNXR99525.
- ATP [cytosol] + 2 Citrate [extracellular space] + Iron (Fe3+) [extracellular space] + H2O [cytosol] → ADP [cytosol] + 2 Citrate [cytosol] + Iron (Fe3+) [cytosol] + H+ [cytosol] + Phosphate [cytosol]. Iron  III  dicitrate transport via ABC system, encoded by k141_29_33 or k141_87_46 or (k141_34_281 and k141_49_8) or (k141_34_281 and k141_61_160) or (k141_49_7 and k141_49_8) or (k141_49_7 and k141_61_160). MetaNetX MNXR99538.
- D-Fructose [periplasm] + H+ [periplasm] → D-Fructose [cytosol] + H+ [cytosol]. D-fructose transport in via proton symport (periplasm), encoded by k141_47_281. MetaNetX MNXR99664.
- D Galactarate [extracellular space] + H+ [extracellular space] → D Galactarate [cytosol] + H+ [cytosol]. Galactarate transport in via proton symport, no gene assigned. MetaNetX MNXR99962.
- Galactitol [extracellular space] + Phosphoenolpyruvate [cytosol] → Galactitol 1-phosphate [cytosol] + Pyruvate [cytosol]. Galactitol transport via PEP:Pyr PTS, encoded by k141_38_33. MetaNetX MNXR100018.
- D-Galacturonate [extracellular space] + H+ [extracellular space] → D-Galacturonate [cytosol] + H+ [cytosol]. D-galacturonate transport via proton symport, reversible, encoded by k141_38_31. MetaNetX MNXR100020.
- D-Galactose [extracellular space] + H+ [extracellular space] → D-Galactose [cytosol] + H+ [cytosol]. D galactose transport in via proton symport, encoded by k141_47_405 or k141_8_30. Rhea 29019, 29020; MetaNetX MNXR100026.
- D-Glucuronate [extracellular space] + H+ [extracellular space] → D-Glucuronate [cytosol] + H+ [cytosol]. D-glucuronate transport via proton symport, reversible, encoded by k141_38_31. Rhea 28955, 28956; MetaNetX MNXR100234.
- ATP [cytosol] + L-Glutamine [extracellular space] + H2O [cytosol] → ADP [cytosol] + L-Glutamine [cytosol] + H+ [cytosol] + Phosphate [cytosol]. L-glutamine transport via ABC system (EC 3.6.3.21), encoded by k141_23_51 or k141_25_8 or k141_47_336 or k141_57_139 or k141_77_49 or k141_87_91. Rhea 29895, 29896; MetaNetX MNXR100258.
- ATP [cytosol] + Beta-1,3/1,4-glucan (Barley, n=6, Glc beta1->3,4 Glc) [extracellular space] + H2O [cytosol] → ADP [cytosol] + Beta-1,3/1,4-glucan (Barley, n=6, Glc beta1->3,4 Glc) [cytosol] + H+ [cytosol] + Phosphate [cytosol]. Glucan transport via ATP transporter, no gene assigned. MetaNetX MNXR100279.
- ATP [cytosol] + Beta-1,3/1,4-glucan (Barley, n=4, Glc beta1->3,4 Glc) [extracellular space] + H2O [cytosol] → ADP [cytosol] + Beta-1,3/1,4-glucan (Barley, n=4, Glc beta1->3,4 Glc) [cytosol] + H+ [cytosol] + Phosphate [cytosol]. Glucan transport via ATP transporter, no gene assigned. MetaNetX MNXR100280.
- ATP [cytosol] + L-Glutamate [extracellular space] + H2O [cytosol] → ADP [cytosol] + L-Glutamate [cytosol] + H+ [cytosol] + Phosphate [cytosol]. L-glutamate transport via ABC system (EC 3.6.3.21), encoded by k141_25_8 or k141_47_171 or k141_47_336 or k141_57_139 or k141_81_12. Rhea 29035, 29036; MetaNetX MNXR100299.
- L-Glutamate [extracellular space] + Sodium [extracellular space] → L-Glutamate [cytosol] + Sodium [cytosol]. Na+/glutamate symport, encoded by k141_57_28. Rhea 29031, 29032; MetaNetX MNXR100285.
- ATP [cytosol] + Glycine betaine [extracellular space] + H2O [cytosol] → ADP [cytosol] + Glycine betaine [cytosol] + H+ [cytosol] + Phosphate [cytosol]. Glycine betaine transport via ABC system, encoded by k141_84_33 or (k141_77_49 and k141_84_33) or (k141_84_32 and k141_84_33) or (k141_84_31 and k141_84_32 and k141_84_33). Rhea 32783, 32784; MetaNetX MNXR100314.
- ATP [cytosol] + Glycine [periplasm] + H2O [cytosol] → ADP [cytosol] + Glycine [cytosol] + H+ [cytosol] + Phosphate [cytosol]. Glycine transport via ABC system, encoded by k141_103_37 or k141_81_12. MetaNetX MNXR100367.
- ATP [cytosol] + Reduced glutathione [extracellular space] + H2O [cytosol] → ADP [cytosol] + Reduced glutathione [cytosol] + H+ [cytosol] + Phosphate [cytosol]. Glutathione transport, encoded by k141_25_8 or k141_81_12.
- Hydrogen sulfide [cytosol] ⇌ Hydrogen sulfide [extracellular space]. H2s transport (diffusion), spontaneous (no gene). MetaNetX MNXR100494.
- ATP [cytosol] + H2O [cytosol] + Bicarbonate [extracellular space] → ADP [cytosol] + H+ [cytosol] + Bicarbonate [cytosol] + Phosphate [cytosol]. Bicarbonate transport via ABC, encoded by k141_87_104. MetaNetX MNXR96227.
- ATP [cytosol] + H2O [cytosol] + Protoheme [extracellular space] → ADP [cytosol] + H+ [cytosol] + Protoheme [cytosol] + Phosphate [cytosol]. Heme transport via ABC system (EC 3.6.3.41), encoded by k141_49_8. Rhea 19261, 19262; MetaNetX MNXR100597.
- ATP [cytosol] + H2O [cytosol] + L-Histidine [extracellular space] → ADP [cytosol] + H+ [cytosol] + L-Histidine [cytosol] + Phosphate [cytosol]. L-histidine transport via ABC system (EC 3.6.3.21), encoded by k141_25_8 or k141_47_336 or k141_57_139. Rhea 29891, 29892; MetaNetX MNXR100644.
- 4-Amino-5-hydroxymethyl-2-methylpyrimidine [extracellular space] + ATP [cytosol] + H2O [cytosol] → 4-Amino-5-hydroxymethyl-2-methylpyrimidine [cytosol] + ADP [cytosol] + H+ [cytosol] + Phosphate [cytosol]. Hydroxymethl pyrimidine phosphate ABC transport, encoded by k141_84_22.
- Sodium [extracellular space] + Succinate [extracellular space] → Sodium [cytosol] + Succinate [cytosol]. Na+/succinate symporter, encoded by k141_29_58.
- ATP [cytosol] + H2O [cytosol] + L-Isoleucine [extracellular space] → ADP [cytosol] + H+ [cytosol] + L-Isoleucine [cytosol] + Phosphate [cytosol]. L-isoleucine transport via ABC system, encoded by k141_25_6 or k141_25_8 or k141_47_336 or k141_57_139. Rhea 29819, 29820; MetaNetX MNXR100821.
- ATP [cytosol] + H2O [cytosol] + Myo-Inositol [extracellular space] → ADP [cytosol] + H+ [cytosol] + Myo-Inositol [cytosol] + Phosphate [cytosol]. Inositol transport in via ABC transport, encoded by k141_47_390. MetaNetX MNXR100846.
- H+ [extracellular space] + Myo-Inositol [extracellular space] → H+ [cytosol] + Myo-Inositol [cytosol]. Inositol transport in via proton symport, encoded by k141_8_30. MetaNetX MNXR100841.
- L-Cysteate [extracellular space] + ATP [cytosol] + H2O [cytosol] → L-Cysteate [cytosol] + ADP [cytosol] + H+ [cytosol] + Phosphate [cytosol]. Cysteate transport via ABC system, encoded by k141_53_5. MetaNetX MNXR101033.
- ATP [cytosol] + H2O [cytosol] + L-Leucine [extracellular space] → ADP [cytosol] + H+ [cytosol] + L-Leucine [cytosol] + Phosphate [cytosol]. L-leucine transport via ABC system, encoded by k141_25_6 or k141_25_8 or k141_47_336 or k141_57_139. Rhea 29807, 29808; MetaNetX MNXR101054.
- L-Leucine [periplasm] + Sodium [periplasm] ⇌ L-Leucine [cytosol] + Sodium [cytosol]. L-leucine transport in via sodium symport, no gene assigned. Rhea 29263, 29264; MetaNetX MNXR101056.
- H+ [extracellular space] + Lipoate [extracellular space] → H+ [cytosol] + Lipoate [cytosol]. Lipoate transport via proton symport, encoded by k141_57_125.
- ATP [cytosol] + H2O [cytosol] + Laminaribiose [extracellular space] → ADP [cytosol] + H+ [cytosol] + Laminaribiose [cytosol] + Phosphate [cytosol]. Laminoribiose transport via ABC-transporter, no gene assigned. MetaNetX MNXR101099.
- D-Malate [extracellular space] ⇌ D-Malate [cytosol]. D-Malate transport (transport mechanism unknown - evidence from biolog data), no gene assigned.
- H+ [extracellular space] + L-Malate [extracellular space] → H+ [cytosol] + L-Malate [cytosol]. L malate reversible transport via proton symport, encoded by k141_102_10. MetaNetX MNXR101372.
- L-Malate [extracellular space] + Sodium [extracellular space] → L-Malate [cytosol] + Sodium [cytosol]. Namalate symporter, encoded by k141_29_58. MetaNetX MNXR101368.
- ATP [cytosol] + H2O [cytosol] + Mannotetraose [extracellular space] → ADP [cytosol] + H+ [cytosol] + Mannotetraose [cytosol] + Phosphate [cytosol]. Mannotetraose transport via ABC transporter, no gene assigned. MetaNetX MNXR101399.
- ATP [cytosol] + H2O [cytosol] + L methionine R oxide [extracellular space] → ADP [cytosol] + H+ [cytosol] + L methionine R oxide [cytosol] + Phosphate [cytosol]. L methionine R oxide transport via ABC system, encoded by k141_81_12 or k141_84_33. MetaNetX MNXR101487.
- ATP [cytosol] + H2O [cytosol] + L Methionine S oxide [extracellular space] → ADP [cytosol] + H+ [cytosol] + L Methionine S oxide [cytosol] + Phosphate [cytosol]. L methionine S oxide transport via ABC system, encoded by k141_81_12 or k141_84_33. MetaNetX MNXR101482.
- ATP [cytosol] + H2O [cytosol] + L-Methionine [extracellular space] → ADP [cytosol] + H+ [cytosol] + L-Methionine [cytosol] + Phosphate [cytosol]. L-methionine transport via ABC system, encoded by k141_25_8 or k141_47_336 or k141_57_139 or k141_77_49 or k141_81_12 or k141_84_33 or k141_85_15. Rhea 29779, 29780; MetaNetX MNXR101489.
- Fumarate [extracellular space] + Sodium [extracellular space] → Fumarate [cytosol] + Sodium [cytosol]. Na+/fumarate symporter, encoded by k141_29_58.
- ATP [cytosol] + H2O [cytosol] + Methanesulfonate [extracellular space] → ADP [cytosol] + H+ [cytosol] + Methanesulfonate [cytosol] + Phosphate [cytosol]. Methanesulfonate transport via ABC system, encoded by k141_53_5. MetaNetX MNXR101741.
- 4 H+ [cytosol] + Sodium [cytosol] + NADH [cytosol] + Ubiquinone-8 [cytosol] → 3 H+ [periplasm] + Sodium [periplasm] + NAD+ [cytosol] + Ubiquinol-8 [cytosol]. NADH: quinone oxidoreductas, NQR-type, encoded by k141_94_58 and k141_94_59 and k141_94_60 and k141_94_62. MetaNetX MNXR101878.
- Potassium [periplasm] + Sodium [periplasm] → Potassium [cytosol] + Sodium [cytosol]. Potassium/sodium symport system (periplasm), encoded by k141_101_156.
- Potassium [extracellular space] ⇌ Potassium [cytosol]. Potassium transport via uniport (facilitated diffusion), encoded by k141_101_13. Rhea 29463, 29464; MetaNetX MNXR100950.
- Potassium [cytosol] + Sodium [extracellular space] → Potassium [extracellular space] + Sodium [cytosol]. NAKtr, encoded by k141_11_65. MetaNetX MNXR101907.
- ATP [cytosol] + H2O [cytosol] + Potassium [extracellular space] → ADP [cytosol] + H+ [cytosol] + Potassium [cytosol] + Phosphate [cytosol]. Potassium ABC transporter (EC 3.6.3.10, 3.6.3.12), encoded by k141_57_83 or k141_95_3 or k141_95_4 or (k141_95_3 and k141_95_4) or (k141_95_3 and k141_95_4 and k141_95_5). Rhea 16777, 16778; MetaNetX MNXR100657.
- 2 H+ [extracellular space] + Sodium [cytosol] → 2 H+ [cytosol] + Sodium [extracellular space]. Sodium proton antiporter (H:NA is 2), encoded by k141_38_14 or k141_95_59 or (k141_101_280 and k141_95_59). Rhea 29251, 29252; MetaNetX MNXR101915.
- Oxalate [extracellular space] ⇌ Oxalate [cytosol]. OXAt_1, no gene assigned.
- Pimelate [extracellular space] → Pimelate [cytosol]. PIMEtr, no gene assigned. MetaNetX MNXR102846.
- ATP [cytosol] + H2O [cytosol] + Phosphate [extracellular space] → ADP [cytosol] + H+ [cytosol] + 2 Phosphate [cytosol]. Phosphate transport via ABC system (EC 3.6.3.27), encoded by k141_101_140 or k141_16_22 or k141_16_23 or k141_16_24 or k141_16_25 or (k141_16_23 and k141_16_25) or (k141_16_24 and k141_16_25) or (k141_16_22 and k141_16_23 and k141_16_25) or (k141_16_22 and k141_16_24 and k141_16_25) or (k141_16_23 and k141_16_24 and k141_16_25) or (k141_16_22 and k141_16_23 and k141_16_24 and k141_16_25). Rhea 24440, 24441; MetaNetX MNXR102870.
- 3 Sodium [extracellular space] + Phosphate [extracellular space] → 3 Sodium [cytosol] + Phosphate [cytosol]. Phosphate transport in/out via three Na+ symporter, encoded by k141_88_46. MetaNetX MNXR102874.
- H2O [cytosol] + Sodium [cytosol] + Diphosphate [cytosol] → H+ [cytosol] + Sodium [extracellular space] + 2 Phosphate [cytosol]. Inorganic diphosphatase (sodium translocation), encoded by k141_34_448. MetaNetX MNXR103072.
- Propanoyl phosphate [extracellular space] ⇌ Propanoyl phosphate [cytosol]. Propanoyl phosphate transport (transport mechanism unknown - evidence from biolog data), no gene assigned.
- ATP [cytosol] + H2O [cytosol] + Diphosphate [extracellular space] → ADP [cytosol] + H+ [cytosol] + Phosphate [cytosol] + Diphosphate [cytosol]. Diphosphate transport in via ABC system, encoded by k141_16_22 and k141_16_23 and k141_16_25. MetaNetX MNXR103111.
- H+ [extracellular space] + Diphosphate [extracellular space] → H+ [cytosol] + Diphosphate [cytosol]. Diphosphate transporter,, encoded by k141_101_140.
- ATP [cytosol] + H2O [cytosol] + L-Proline [extracellular space] → ADP [cytosol] + H+ [cytosol] + Phosphate [cytosol] + L-Proline [cytosol]. L-proline transport via ABC system, encoded by k141_25_8 or k141_47_336 or k141_57_139 or (k141_84_32 and k141_84_33) or (k141_84_31 and k141_84_32 and k141_84_33). Rhea 29815, 29816; MetaNetX MNXR103210.
- ATP [cytosol] + H2O [cytosol] + Putrescine [extracellular space] → ADP [cytosol] + H+ [cytosol] + Phosphate [cytosol] + Putrescine [cytosol]. Putrescine transport via ABC system (EC 3.6.3.31), encoded by k141_13_13 or (k141_13_13 and k141_13_14) or (k141_13_13 and k141_13_15) or (k141_13_13 and k141_13_14 and k141_13_15) or (k141_13_13 and k141_13_15 and k141_13_16) or (k141_13_13 and k141_13_14 and k141_13_15 and k141_13_16). Rhea 29995, 29996; MetaNetX MNXR103338.
- H+ [extracellular space] + Raffinose [extracellular space] → H+ [cytosol] + Raffinose [cytosol]. Raffinose transport in via proton symport, no gene assigned. MetaNetX MNXR103416.
- H+ [extracellular space] + Riboflavin C17H20N4O6 [extracellular space] → H+ [cytosol] + Riboflavin C17H20N4O6 [cytosol]. Riboflavin transport in via proton symport, encoded by k141_88_8. MetaNetX MNXR104030.
- Salicylate [extracellular space] ⇌ Salicylate [cytosol]. SALCt, no gene assigned.
- ATP [cytosol] + H2O [cytosol] + L-Serine [periplasm] → ADP [cytosol] + H+ [cytosol] + Phosphate [cytosol] + L-Serine [cytosol]. L-serine transport via ABC system (periplasm), encoded by k141_103_37. MetaNetX MNXR104351.
- ATP [cytosol] + H2O [cytosol] + Iron bound extracellular staphyloferrin B [extracellular space] → ADP [cytosol] + Fe2+ [cytosol] + H+ [cytosol] + Phosphate [cytosol] + Staphyloferrin B [cytosol]. Siderophore Mediated Iron Acquisition: Staphyloferrin A transport via ABC, encoded by k141_61_159.
- Staphyloferrin B [cytosol] → Staphyloferrin B [extracellular space]. STFRNBt, no gene assigned.
- ATP [cytosol] + H2O [cytosol] + Iron bound extracellular staphyloferrin A [extracellular space] → ADP [cytosol] + Fe2+ [cytosol] + H+ [cytosol] + Phosphate [cytosol] + Staphyloferrin A [cytosol]. Siderophore Mediated Iron Acquisition: Staphyloferrin B transport via ABC, encoded by k141_49_8 and k141_61_159.
- ATP [cytosol] + H2O [cytosol] + Staphyloferrin A [cytosol] → ADP [cytosol] + H+ [cytosol] + Phosphate [cytosol] + Staphyloferrin A [extracellular space]. Siderophore Mediated Iron Acquisition: Staphyloferrin A export, encoded by k141_61_159.
- H+ [extracellular space] + Sulfate [extracellular space] → H+ [cytosol] + Sulfate [cytosol]. Sulfate transport in via proton symport, encoded by k141_34_230. Rhea 28574, 28575; MetaNetX MNXR104466.
- ATP [cytosol] + H2O [cytosol] + Spermidine [extracellular space] → ADP [cytosol] + H+ [cytosol] + Phosphate [cytosol] + Spermidine [cytosol]. Spermidine transport via ABC system (EC 3.6.3.31), encoded by k141_13_13 or k141_13_15 or (k141_13_13 and k141_13_14) or (k141_13_13 and k141_13_15) or (k141_13_13 and k141_13_14 and k141_13_15) or (k141_13_13 and k141_13_15 and k141_13_16). Rhea 29999, 30000; MetaNetX MNXR104494.
- ATP [cytosol] + H2O [cytosol] + Sulfate [extracellular space] → ADP [cytosol] + H+ [cytosol] + Phosphate [cytosol] + Sulfate [cytosol]. Sulfate transport via ABC system (EC 3.6.3.25), encoded by k141_25_8 or k141_34_230 or k141_53_5 or k141_61_159. Rhea 10192, 10193; MetaNetX MNXR104655.
- Sulfur [extracellular space] ⇌ Sulfur [cytosol]. Sulfur diffusion, spontaneous (no gene). MetaNetX MNXR138845.
- D-tartrate [extracellular space] ⇌ D-tartrate [cytosol]. D-tartrate transport (transport mechanism unknown - evidence from biolog data), no gene assigned.
- ATP [cytosol] + H2O [cytosol] + Taurine [extracellular space] → ADP [cytosol] + H+ [cytosol] + Phosphate [cytosol] + Taurine [cytosol]. Taurine transport via ABC system (EC 3.6.3.36), encoded by k141_53_5 or k141_61_68. Rhea 14613, 14614; MetaNetX MNXR104732.
- ATP [cytosol] + H2O [cytosol] + Thiamin [extracellular space] → ADP [cytosol] + H+ [cytosol] + Phosphate [cytosol] + Thiamin [cytosol]. Thiamine transport via ABC system, encoded by k141_84_22. MetaNetX MNXR138862.
- ATP [cytosol] + H2O [cytosol] + Thiosulfate [extracellular space] → ADP [cytosol] + H+ [cytosol] + Phosphate [cytosol] + Thiosulfate [cytosol]. Thiosulfate transport via ABC system (EC 3.6.3.25), encoded by k141_61_159. Rhea 29871, 29872; MetaNetX MNXR104964.
- H+ [extracellular space] + Urate [extracellular space] → H+ [cytosol] + Urate [cytosol]. Urate permease, encoded by k141_18_7 or k141_47_161. MetaNetX MNXR105146.
- H+ [extracellular space] + Uracil [extracellular space] → H+ [cytosol] + Uracil [cytosol]. Uracil transport in via proton symport, encoded by k141_18_7 or k141_47_161. Rhea 29239, 29240; MetaNetX MNXR105148.
- ATP [cytosol] + H2O [cytosol] + L-Valine [extracellular space] → ADP [cytosol] + H+ [cytosol] + Phosphate [cytosol] + L-Valine [cytosol]. L-valine transport via ABC system, encoded by k141_25_6 or k141_25_8 or k141_47_336 or k141_57_139. Rhea 29803, 29804; MetaNetX MNXR105187.
- H+ [extracellular space] + Xanthine [extracellular space] → H+ [cytosol] + Xanthine [cytosol]. Xanthine transport in via proton symport, encoded by k141_18_7 or k141_47_161. Rhea 29663, 29664; MetaNetX MNXR105227.
- ATP [cytosol] + H2O [cytosol] + Xylotriose [extracellular space] → ADP [cytosol] + H+ [cytosol] + Phosphate [cytosol] + Xylotriose [cytosol]. Xylotriose ABC transport, encoded by k141_87_104. MetaNetX MNXR105250.
- ATP [cytosol] + H2O [cytosol] + Xylan (4 backbone units, 1 glcur side chain) [extracellular space] → ADP [cytosol] + H+ [cytosol] + Phosphate [cytosol] + Xylan (4 backbone units, 1 glcur side chain) [cytosol]. Oligo-xylan ABC transport, encoded by k141_87_104. MetaNetX MNXR105251.
- ATP [cytosol] + H2O [cytosol] + Xylobiose [extracellular space] → ADP [cytosol] + H+ [cytosol] + Phosphate [cytosol] + Xylobiose [cytosol]. Xylobiose ABC transport, encoded by k141_87_104. MetaNetX MNXR105252.
- ATP [cytosol] + H2O [cytosol] + D-Xylose [extracellular space] → ADP [cytosol] + H+ [cytosol] + Phosphate [cytosol] + D-Xylose [cytosol]. D-xylose transport via ABC system, encoded by k141_87_104 or k141_94_21. Rhea 29899, 29900; MetaNetX MNXR105268.
- H+ [extracellular space] + D-Xylose [extracellular space] → H+ [cytosol] + D-Xylose [cytosol]. D-xylose transport in via proton symport, encoded by k141_47_281 or k141_8_30. Rhea 28959, 28960; MetaNetX MNXR105271.
- ATP [cytosol] + H2O [cytosol] + Zinc [extracellular space] → ADP [cytosol] + H+ [cytosol] + Phosphate [cytosol] + Zinc [cytosol]. Zinc transport via ABC system (EC 3.6.3.5), encoded by k141_34_281 or k141_34_282 or k141_81_25 or (k141_34_281 and k141_61_53). Rhea 29795, 29796; MetaNetX MNXR105281.
- Folate [extracellular space] → Folate [cytosol]. Facilitated diffusion, encoded by k141_88_8. MetaNetX MNXR105408.
- R Acetoin [extracellular space] + ATP [cytosol] + H2O [cytosol] → R Acetoin [cytosol] + ADP [cytosol] + H+ [cytosol] + Phosphate [cytosol]. Acetoin transport via ABC system, encoded by k141_85_15 or (k141_47_171 and k141_88_8). MetaNetX MNXR95424.
- R Acetoin [cytosol] + ATP [cytosol] + H2O [cytosol] → R Acetoin [extracellular space] + ADP [cytosol] + H+ [cytosol] + Phosphate [cytosol]. Acetoin efflux  via ABC system, encoded by k141_47_171 and k141_88_8. MetaNetX MNXR95425.
- Co2+ [cytosol] ⇌ Co2+ [extracellular space]. Cobalt (Co+2) transport via diffusion (extracellular to cytoplasm), encoded by k141_101_171 or k141_34_459. Rhea 28578, 28579; MetaNetX MNXR96821.
- ATP [cytosol] + Co2+ [extracellular space] + H2O [cytosol] → ADP [cytosol] + Co2+ [cytosol] + H+ [cytosol] + Phosphate [cytosol]. Cobalt transport via ABC system, encoded by k141_23_186 or k141_57_139 or k141_88_8 or k141_94_92. Rhea 32779, 32780; MetaNetX MNXR96862.
- ATP [cytosol] + Copper [extracellular space] + H2O [cytosol] → ADP [cytosol] + Copper [cytosol] + H+ [cytosol] + Phosphate [cytosol]. Copper transport via ABC system (EC 3.6.3.4), encoded by k141_94_41. Rhea 10376, 10377; MetaNetX MNXR96952.
- ATP [cytosol] + Copper [cytosol] + H2O [cytosol] → ADP [cytosol] + Copper [extracellular space] + H+ [cytosol] + Phosphate [cytosol]. Copper export via ATPase (EC 3.6.3.4), encoded by k141_94_41. Rhea 10376, 10377; MetaNetX MNXR96950.
- L-Lactate [extracellular space] ⇌ L-Lactate [cytosol]. LACLt2, encoded by k141_87_73.
- 2 H+ [extracellular space] + L-Lactate [cytosol] + L-Malate [extracellular space] + Sodium [cytosol] → 2 H+ [cytosol] + L-Lactate [extracellular space] + L-Malate [cytosol] + Sodium [extracellular space]. Malate HNa lactate antiporter, encoded by k141_101_280. MetaNetX MNXR101369.
- ATP [cytosol] + H2O [cytosol] + D-Methionine [extracellular space] → ADP [cytosol] + H+ [cytosol] + D-Methionine [cytosol] + Phosphate [cytosol]. D-methionine transport via ABC system, encoded by k141_77_49 or k141_81_12 or k141_84_33 or k141_85_15 or (k141_23_51 and k141_84_32). Rhea 29767, 29768; MetaNetX MNXR101472.
- H+ [extracellular space] + D-Methionine [cytosol] → H+ [cytosol] + D-Methionine [extracellular space]. Methionine antiporter, encoded by k141_101_311.
- ATP [cytosol] + H2O [cytosol] + Magnesium [extracellular space] → ADP [cytosol] + H+ [cytosol] + Magnesium [cytosol] + Phosphate [cytosol]. Magnesium transport via ABC system (EC 3.6.3.2), encoded by k141_34_459. Rhea 10260, 10261; MetaNetX MNXR101505.
- Magnesium [cytosol] ⇌ Magnesium [extracellular space]. Magnesium transport in/out via permease (no H+), encoded by k141_101_171 or k141_25_161 or k141_34_459. Rhea 29827, 29828; MetaNetX MNXR101507.
- ATP [cytosol] + H2O [cytosol] + Manganese [extracellular space] → ADP [cytosol] + H+ [cytosol] + Manganese [cytosol] + Phosphate [cytosol]. Manganese transport via ABC system (EC 3.6.3.35), encoded by k141_34_281 or k141_84_22 or (k141_34_281 and k141_61_53). Rhea 17365, 17366; MetaNetX MNXR101680.
- 2 H+ [extracellular space] + Manganese [cytosol] → 2 H+ [cytosol] + Manganese [extracellular space]. Mn2t, encoded by k141_47_38.
- H+ [extracellular space] + Manganese [extracellular space] → H+ [cytosol] + Manganese [cytosol]. Manganese transport in via proton symport, encoded by k141_47_38. Rhea 29007, 29008; MetaNetX MNXR101681.
- ATP [cytosol] + H2O [cytosol] + Molybdate [extracellular space] → ADP [cytosol] + H+ [cytosol] + Molybdate [cytosol] + Phosphate [cytosol]. Molybdate transport via ABC system (EC 3.6.3.29), encoded by k141_101_59 or k141_103_22 or (k141_13_15 and k141_76_75). Rhea 22020, 22021; MetaNetX MNXR101689.
- ATP [cytosol] + H2O [cytosol] + Molybdate [cytosol] → ADP [cytosol] + H+ [cytosol] + Molybdate [extracellular space] + Phosphate [cytosol]. T06232b (EC 3.6.3.29), encoded by k141_13_15 and k141_76_75.
- ATP [cytosol] + H2O [cytosol] + Nickel [extracellular space] → ADP [cytosol] + H+ [cytosol] + Nickel [cytosol] + Phosphate [cytosol]. Nickel transport via ABC system (EC 3.6.3.24), encoded by k141_81_12. Rhea 15557, 15558; MetaNetX MNXR101959.
- Nickel [cytosol] ⇌ Nickel [extracellular space]. Nickel transport in/out via permease(noH+), encoded by k141_101_171. Rhea 29831, 29832; MetaNetX MNXR101958.
- ATP [cytosol] + H2O [cytosol] + D-Ribose [extracellular space] → ADP [cytosol] + H+ [cytosol] + Phosphate [cytosol] + D-Ribose [cytosol]. D-ribose transport via ABC system (EC 3.6.3.17), encoded by k141_87_104 or k141_88_8 or k141_94_21. Rhea 29903, 29904; MetaNetX MNXR104034.
- ATP [cytosol] + H2O [cytosol] + D-Ribose [cytosol] → ADP [cytosol] + H+ [cytosol] + Phosphate [cytosol] + D-Ribose [extracellular space]. D ribose transport out via ABC system, encoded by k141_87_104. Rhea 29903, 29904; MetaNetX MNXR104035.

Genes: k141_85_15, k141_47_171, k141_88_8, k141_25_6, k141_25_8, k141_47_336, k141_57_139, k141_8_30, k141_102_10, k141_81_12, k141_88_42, k141_76_50, k141_81_25, k141_94_41, k141_84_33, k141_77_49, k141_101_171, k141_34_459, k141_23_186, k141_94_92, k141_25_94, k141_61_159, k141_76_38, k141_76_75, k141_49_8, k141_13_13, k141_34_281, k141_49_7, k141_61_160, k141_29_33, k141_87_46, k141_47_281, k141_38_33, k141_38_31, k141_47_405, k141_23_51, k141_87_91, k141_57_28, k141_84_32, k141_84_31, k141_103_37, k141_87_104, k141_84_22, k141_29_58, k141_47_390, k141_57_83, k141_95_3, k141_95_4, k141_95_5, k141_101_13, k141_87_73, k141_53_5, k141_57_125, k141_101_280, k141_101_311, k141_25_161, k141_61_53, k141_47_38, k141_101_59, k141_103_22, k141_13_15, k141_94_58, k141_94_59, k141_94_60, k141_94_62, k141_101_156, k141_11_65, k141_38_14, k141_95_59, k141_101_140, k141_16_22, k141_16_23, k141_16_24, k141_16_25, k141_88_46, k141_34_448, k141_13_14, k141_13_16, k141_94_21, k141_34_230, k141_61_68, k141_18_7, k141_47_161, k141_34_282